Nucleotides in an organism or community that the file does not name
Subsystem of P2_D12 (Mvgnu/glyclact), a genome-scale metabolic model of an organism or community that the file does not name. It holds 4 reactions and 1 gene.
The model file names no subsystems; reactions are grouped by the subsystem or pathway that their identifiers have in BiGG, VMH, KEGG or MetaCyc, so a group may be only a fragment of its pathway.

- ADPglucose + H2O → AMP + D-Glucose 1-phosphate + 2 H+ in the cytosol. ADPglucose diphosphatase (EC 3.6.1.13, 3.6.1.21, 3.6.1.9), no gene assigned. KEGG R00951; MetaNetX MNXR95478.
- CMP + CTP ⇌ 2 CDP in the cytosol. Adenylate kinase, encoded by JOLBCOOK_01164. MetaNetX MNXR96876.
- CTP + DCMP ⇌ CDP + DCDP in the cytosol. Adenylate kinase, encoded by JOLBCOOK_01164. MetaNetX MNXR97054.
- ATP + DIDP; 2'-deoxyinosine-5'-diphosphate(3-) ⇌ ADP + DITP(4-) in the cytosol. Nucleoside-diphosphate kinase (ATP dIDP) (EC 2.7.4.6), no gene assigned. Rhea 30939, 30940; KEGG R03530; MetaNetX MNXR101934.